Flagellar assembly - Arsenophonus apicola aApi_AU
KEGG pathway aapc02040
Organism: Arsenophonus apicola aApi_AU (Prokaryotes > Bacteria > Enterobacteria > Arsenophonus)
Projected from a reference pathway through KEGG orthologs, so not all of it need apply to this organism.
Only part of this genome's gene assignments is listed here.
Class: Cellular Processes > Cell motility

## Genes
  flgA (QG404_09805): flagellar basal body P-ring formation protein FlgA [K02386]
  flgB (QG404_09800): flagellar basal-body rod protein FlgB [K02387]
  flgC (QG404_09795): flagellar basal-body rod protein FlgC [K02388]
  flgE (QG404_09785): flagellar hook protein FlgE [K02390]
  flgG (QG404_09775): flagellar basal-body rod protein FlgG [K02392]
  flgJ (QG404_09760): peptidoglycan hydrolase FlgJ [K02395]
  flgK (QG404_09755): flagellar hook-associated protein 1 [K02396]
  flgL (QG404_09750): flagellar hook-associated protein 3 FlgL [K02397]
  flgM (QG404_09810): negative regulator of flagellin synthesis FlgM [K02398]
  flgN (QG404_09815): flagellar biosynthesis protein FlgN [K02399]
  flhA (QG404_09835): flagellar biosynthesis protein FlhA [K02400]
  flhC (QG404_09900): flagellar transcriptional activator FlhC [K02402]
  flhD (QG404_09905): flagellar transcriptional activator FlhD [K02403]
  QG404_09650: FliC/FljB family flagellin [K02406]
  fliD (QG404_09655): flagellar hook-associated protein 2 [K02407]
  fliE (QG404_09675): flagellar hook-basal body complex protein FliE [K02408]
  fliF (QG404_09680): flagellar M-ring protein FliF [K02409]
  fliG (QG404_09685): flagellar motor switch protein FliG [K02410]
  fliH (QG404_09690): flagellar assembly protein FliH [K02411]
  fliI (QG404_09695): flagellar protein export ATPase FliI [K02412; EC 7.4.2.8]
  fliJ (QG404_09700): flagellar protein FliJ [K02413]
  fliL (QG404_09710): flagellar protein FliL [K02415]
  fliN (QG404_09720): flagellar motor switch protein FliN [K02417]
  fliO (QG404_09725): flagellar protein FliO/FliZ [K02418]
  fliP (QG404_09730): flagellar biosynthesis protein FliP [K02419]
  fliQ (QG404_09735): flagellar biosynthesis protein FliQ [K02420]
  fliR (QG404_09740): flagellar biosynthesis protein FliR [K02421]
  fliS (QG404_09660): flagellar secretion chaperone FliS [K02422]
  fliT (QG404_09665): flagellar protein FliT [K02423]
  fliZ (QG404_09630): regulator of sigma S factor FliZ [K02425]
  motA (QG404_09895): flagellar motor stator protein MotA [K02556]
  motB (QG404_09890): flagellar motor protein MotB [K02557]
  rpoD (QG404_03405): RNA polymerase primary sigma factor [K03086]
  rpoN (QG404_13225): RNA polymerase sigma-54 factor [K03092]
